AGORA2 Escherichia coli MP020940 1: Heme synthesis
Organism: Escherichia coli MP020940 1
9 reactions and 10 genes.

1. Ferrochelatase, Cytosol
   Fe2+ + Protoporphyrin -> 2 H+ + Protoheme  (cytosol)
   Genes: ECMP0209401_RS03355

2. Heme O synthase, EC 2.5.1.-
   Farnesyl diphosphate + H2O + Protoheme -> Heme O + Diphosphate  (cytosol)
   Genes: ECMP0209401_RS03115

3. glutamate-1-semialdehyde aminotransferase, EC 5.4.3.8
   L-Glutamate 1-semialdehyde <-> 5-Amino-4-oxopentanoate  (cytosol)
   Genes: ECMP0209401_RS01555

4. Porphobilinogen Synthase, EC 4.2.1.24
   2 5-Amino-4-oxopentanoate -> 2 H2O + H+ + Porphobilinogen  (cytosol)
   Genes: ECMP0209401_RS02810

5. Hydroxymethylbilane Synthase, EC 2.5.1.61, 4.3.1.8
   H2O + 4 Porphobilinogen -> Hydroxymethylbilane + 4 Ammonium  (cytosol)
   Genes: ECMP0209401_RS22590

6. Uroporphyrinogen-Iii Synthase, EC 4.2.1.75
   Hydroxymethylbilane -> H2O + Uroporphyrinogen III  (cytosol)
   Genes: ECMP0209401_RS22585 or (WP_001275861.1 or ECMP0209401_RS02650)

7. Uroporphyrinogen Decarboxylase (Uroporphyrinogen Iii), EC 4.1.1.37
   4 H+ + Uroporphyrinogen III -> 4 CO2 + Coproporphyrinogen III  (cytosol)
   Genes: ECMP0209401_RS23680

8. Coproporphyrinogen Oxidase (O2 Required), EC 1.3.3.3
   Coproporphyrinogen III + 2 H+ + O2 -> 2 CO2 + 2 H2O + Protoporphyrinogen IX  (cytosol)
   Genes: ECMP0209401_RS14715

9. uroporphyrinogen decarboxylase (uroporphyrinogen I), EC 4.1.1.37
   UroporphyrinogenI + 4 H+ -> 4 CO2 + Coproporphyrinogen I  (cytosol)
   Genes: ECMP0209401_RS23680